GCA_013393365.1 (dienerlab/2026_strain_course): 6-hydroxymethyl-dihydropterin diphosphate biosynthesis IV (Plasmodium)
Organism: an organism or community that the file does not name
5 reactions and 1 gene.

- H2O + GTP -> 2 H+ + Formate + 7,8-Dihydroneopterin 3'-triphosphate in the cytosol. GTP 7,8-8,9-dihydrolase (EC 3.5.4.16), encoded by AP022321_1_623.
- H2O + Formamidopyrimidine nucleoside triphosphate <-> H+ + Formate + 2,5-Diaminopyrimidine nucleoside triphosphate in the cytosol. formamidopyrimidine nucleoside triphosphate amidohydrolase (EC 3.5.4.16), encoded by AP022321_1_623.
- 2,5-Diaminopyrimidine nucleoside triphosphate <-> 2,5-Diamino-6-(5'-triphosphoryl-3',4'-trihydroxy-2'-oxopentyl)- amino-4-oxopyrimidine in the cytosol. 2,5-Diaminopyrimidine nucleoside triphosphate mutase (EC 3.5.4.16), encoded by AP022321_1_623.
- 2,5-Diamino-6-(5'-triphosphoryl-3',4'-trihydroxy-2'-oxopentyl)- amino-4-oxopyrimidine -> H2O + 7,8-Dihydroneopterin 3'-triphosphate in the cytosol. 2-Amino-4-hydroxy-6-(erythro-1,2,3-trihydroxypropyl) dihydropteridine triphosphate hydrolase (EC 3.5.4.16), encoded by AP022321_1_623.
- H2O + GTP -> H+ + Formamidopyrimidine nucleoside triphosphate in the cytosol. GTP 8,9-hydrolase (EC 3.5.4.16), encoded by AP022321_1_623.